Nitrosomonas_europaea_ATCC_19718_SEED_model (yw595/SEED): Arginine Biosynthesis
Organism: Nitrosomonas europaea ATCC 19718
8 reactions and 8 genes.

reaction | equation | compartment | EC | gene rule | PMID
N2-Acetyl-L-ornithine:2-oxoglutarate aminotransferase | 2-Oxoglutarate + N-Acetylornithine <=> L-Glutamate + 2-Acetamido-5-oxopentanoate | cytosol | 2.6.1.11 | peg.1379 | -
N2-Acetyl-L-ornithine:L-glutamate N-acetyltransferase | L-Glutamate + N-Acetylornithine <=> Ornithine + N-Acetyl-L-glutamate | cytosol | 2.3.1.35 | peg.2114 | -
Carbamoyl-phosphate:L-ornithine carbamoyltransferase | Ornithine + Carbamoylphosphate => Phosphate + 2 H+ + Citrulline | cytosol | 2.1.3.3 | peg.1378 | -
L-Citrulline:L-aspartate ligase (AMP-forming) | ATP + L-Aspartate + Citrulline <=> PPi + AMP + L-Argininosuccinate | cytosol | 6.3.4.5 | peg.1377 | -
N-(L-Argininosuccinate) arginie-lyase | L-Argininosuccinate <=> L-Arginine + Fumarate | cytosol | 4.3.2.1 | peg.1775 | -
ATP:N-acetyl-L-glutamate 5-phosphotransferase | ATP + H+ + N-Acetyl-L-glutamate <=> ADP + n-acetylglutamyl-phosphate | cytosol | 2.7.2.8 | (peg.751) or (peg.977) | -
N-Acetyl-L-glutamate-5-semialdehyde:NADP+ 5-oxidoreductase | NADPH + n-acetylglutamyl-phosphate => NADP + Phosphate + 2-Acetamido-5-oxopentanoate | cytosol | 1.2.1.38 | peg.1422 | -
Acetyl-CoA:L-glutamate N-acetyltransferase | Acetyl-CoA + L-Glutamate => CoA + H+ + N-Acetyl-L-glutamate | cytosol | 2.3.1.1 | peg.2114 | -

Genes: peg.1775, peg.1377, peg.1379, peg.1378, peg.2114, peg.751, peg.977, peg.1422